Transport in an organism or community that the file does not name
Subsystem of lane122s000604_bin.2.o (franciscozorrilla/soil_auxo), a genome-scale metabolic model of an organism or community that the file does not name. It holds 85 reactions and 54 genes.
The model file names no subsystems; reactions are grouped by the subsystem or pathway that their identifiers have in BiGG, VMH, KEGG or MetaCyc, so a group may be only a fragment of its pathway.

reaction | equation | compartment | EC | gene rule | PMID
MNXR68734 | 4-Hydroxy-benzyl alcohol [extracellular space] <-> 4-Hydroxy-benzyl alcohol [cytosol] | several | - | - | -
5-Dehydro-D-gluconate transport (transport mechanism unknown - evidence from biolog data) | 5-Dehydro-D-gluconate [extracellular space] <-> 5-Dehydro-D-gluconate [cytosol] | several | - | - | -
6 Phospho D gluconate transport inout via proton symport | 6-Phospho-D-gluconate [extracellular space] + H+ [extracellular space] <-> 6-Phospho-D-gluconate [cytosol] + H+ [cytosol] | several | - | - | -
N acetyl D mannosamine proton symport | N-Acetyl-D-mannosamine [extracellular space] + H+ [extracellular space] -> N-Acetyl-D-mannosamine [cytosol] + H+ [cytosol] | several | - | - | -
L-alanine transport via ABC system | L-Alanine [extracellular space] + ATP [cytosol] + H2O [cytosol] -> ADP [cytosol] + L-Alanine [cytosol] + H+ [cytosol] + Phosphate [cytosol] | several | - | k141_231147_flag_1_multi_1_9019_len_2964_3 and k141_262857_flag_1_multi_1_0000_len_1805_2 and k141_268784_flag_1_multi_1_5263_len_1735_2 and k141_319993_flag_0_multi_2_9913_len_2908_2 | -
L asparagine reversible transport via proton symport | L-Asparagine [extracellular space] + H+ [extracellular space] -> L-Asparagine [cytosol] + H+ [cytosol] | several | - | k141_244864_flag_1_multi_1_0000_len_1843_2 | -
L aspartate reversible transport via proton symport | L-Aspartate [extracellular space] + H+ [extracellular space] -> L-Aspartate [cytosol] + H+ [cytosol] | several | - | k141_244864_flag_1_multi_1_0000_len_1843_2 | -
Cadmium transport out via ABC system | ATP [cytosol] + Cadmium [cytosol] + H2O [cytosol] -> ADP [cytosol] + Cadmium [extracellular space] + H+ [cytosol] + Phosphate [cytosol] | several | 3.6.3.3, 3.6.3.46 | k141_120081_flag_1_multi_1_0000_len_2602_3 | -
Cadminum transport out via antiport | Cadmium [cytosol] + H+ [extracellular space] + Potassium [extracellular space] -> Cadmium [extracellular space] + H+ [cytosol] + Potassium [cytosol] | several | - | k141_89832_flag_1_multi_3_0000_len_1903_2 | -
Potassium transport via uniport (facilitated diffusion) | Potassium [extracellular space] <-> Potassium [cytosol] | several | - | k141_149352_flag_1_multi_4_0000_len_2467_4 | -
Cellobiose transport via ATP transporter | ATP [cytosol] + Cellobiose [extracellular space] + H2O [cytosol] -> ADP [cytosol] + Cellobiose [cytosol] + H+ [cytosol] + Phosphate [cytosol] | several | - | k141_78297_flag_1_multi_2_0000_len_3585_3 | -
Methanethiol diffusion | Methanethiol [extracellular space] <-> Methanethiol [cytosol] | several | - | - | -
Choline transport via ABC system | ATP [cytosol] + Choline [extracellular space] + H2O [cytosol] -> ADP [cytosol] + Choline [cytosol] + H+ [cytosol] + Phosphate [cytosol] | several | - | k141_275012_flag_1_multi_1_0000_len_1989_1 or k141_459351_flag_1_multi_1_0000_len_1904_1 | -
Cobalt (Co+2) transport via diffusion (extracellular to cytoplasm) | Co2+ [cytosol] <-> Co2+ [extracellular space] | several | - | k141_368003_flag_1_multi_1_0000_len_1742_2 | -
Major Facilitator(MFS) TCDB:2.A.1.14.6 | Chloride [extracellular space] <-> Chloride [cytosol] | several | - | k141_129999_flag_1_multi_2_0000_len_3913_3 | -
Copper export via ATPase | ATP [cytosol] + Copper [cytosol] + H2O [cytosol] -> ADP [cytosol] + Copper [extracellular space] + H+ [cytosol] + Phosphate [cytosol] | several | 3.6.3.4 | k141_118795_flag_1_multi_2_0000_len_1846_1 or k141_416135_flag_1_multi_2_0000_len_1557_1 | -
Dodecanoate transport via proton symport | Dodecanoate (n-C12:0) [periplasm] + H+ [periplasm] -> Dodecanoate (n-C12:0) [cytosol] + H+ [cytosol] | several | - | - | -
Dipeptide transport via ABC system  ala asp | Ala L asp L [extracellular space] + ATP [cytosol] + H2O [cytosol] -> ADP [cytosol] + Ala L asp L [cytosol] + H+ [cytosol] + Phosphate [cytosol] | several | - | k141_18280_flag_1_multi_4_0000_len_10269_10 and k141_210129_flag_0_multi_3_0000_len_2794_2 and k141_28102_flag_1_multi_1_0000_len_1510_1 and k141_397096_flag_1_multi_2_0000_len_7133_1 | -
Dipeptide transport via ABC system  gly glu | ATP [cytosol] + Gly glu L [extracellular space] + H2O [cytosol] -> ADP [cytosol] + Gly glu L [cytosol] + H+ [cytosol] + Phosphate [cytosol] | several | - | k141_18280_flag_1_multi_4_0000_len_10269_10 and k141_210129_flag_0_multi_3_0000_len_2794_2 and k141_28102_flag_1_multi_1_0000_len_1510_1 and k141_397096_flag_1_multi_2_0000_len_7133_1 | -
Dipeptide transport via ABC system  met ala | ATP [cytosol] + H2O [cytosol] + Met L ala L C8H16N2O3S [extracellular space] -> ADP [cytosol] + H+ [cytosol] + Met L ala L C8H16N2O3S [cytosol] + Phosphate [cytosol] | several | - | k141_18280_flag_1_multi_4_0000_len_10269_10 and k141_210129_flag_0_multi_3_0000_len_2794_2 and k141_28102_flag_1_multi_1_0000_len_1510_1 and k141_397096_flag_1_multi_2_0000_len_7133_1 | -
Dipeptide transport via ABC system  gly asp | ATP [cytosol] + Gly asp L [extracellular space] + H2O [cytosol] -> ADP [cytosol] + Gly asp L [cytosol] + H+ [cytosol] + Phosphate [cytosol] | several | - | k141_18280_flag_1_multi_4_0000_len_10269_10 and k141_210129_flag_0_multi_3_0000_len_2794_2 and k141_28102_flag_1_multi_1_0000_len_1510_1 and k141_397096_flag_1_multi_2_0000_len_7133_1 | -
Dipeptide transport via ABC system  gly pro L | ATP [cytosol] + Gly pro L C7H12N2O3 [extracellular space] + H2O [cytosol] -> ADP [cytosol] + Gly pro L C7H12N2O3 [cytosol] + H+ [cytosol] + Phosphate [cytosol] | several | - | k141_18280_flag_1_multi_4_0000_len_10269_10 and k141_210129_flag_0_multi_3_0000_len_2794_2 and k141_28102_flag_1_multi_1_0000_len_1510_1 and k141_397096_flag_1_multi_2_0000_len_7133_1 | -
Dipeptide transport via ABC system  cgly | ATP [cytosol] + Cys Gly [extracellular space] + H2O [cytosol] -> ADP [cytosol] + Cys Gly [cytosol] + H+ [cytosol] + Phosphate [cytosol] | several | - | k141_18280_flag_1_multi_4_0000_len_10269_10 and k141_210129_flag_0_multi_3_0000_len_2794_2 and k141_28102_flag_1_multi_1_0000_len_1510_1 and k141_397096_flag_1_multi_2_0000_len_7133_1 | -
Dipeptide transport via ABC system  ala glu | Ala L glu L [extracellular space] + ATP [cytosol] + H2O [cytosol] -> ADP [cytosol] + Ala L glu L [cytosol] + H+ [cytosol] + Phosphate [cytosol] | several | - | k141_18280_flag_1_multi_4_0000_len_10269_10 and k141_210129_flag_0_multi_3_0000_len_2794_2 and k141_28102_flag_1_multi_1_0000_len_1510_1 and k141_397096_flag_1_multi_2_0000_len_7133_1 | -
Dipeptide transport via ABC system  gly asn | ATP [cytosol] + Gly asn L [extracellular space] + H2O [cytosol] -> ADP [cytosol] + Gly asn L [cytosol] + H+ [cytosol] + Phosphate [cytosol] | several | - | k141_18280_flag_1_multi_4_0000_len_10269_10 and k141_210129_flag_0_multi_3_0000_len_2794_2 and k141_28102_flag_1_multi_1_0000_len_1510_1 and k141_397096_flag_1_multi_2_0000_len_7133_1 | -
5-Deoxy-D-ribose transport by diffusion | 5'-deoxyribose [cytosol] -> 5'-deoxyribose [extracellular space] | several | - | - | -
S-methyl-5-thio-D-ribose 1-phosphate transport via diffusion | 5-Methylthio-5-deoxy-D-ribulose 1-phosphate [cytosol] -> 5-Methylthio-5-deoxy-D-ribulose 1-phosphate [extracellular space] | several | - | - | -
1-deoxy-d-xyluose transport | 1-deoxy-D-xylulose [extracellular space] <-> 1-deoxy-D-xylulose [periplasm] | several | - | - | -
Iron (III) transport via ABC system | ATP [cytosol] + Iron (Fe3+) [extracellular space] + H2O [cytosol] -> ADP [cytosol] + Iron (Fe3+) [cytosol] + H+ [cytosol] + Phosphate [cytosol] | several | 3.6.3.30 | k141_292171_flag_1_multi_2_0000_len_3032_2 or k141_319932_flag_1_multi_3_0000_len_3202_2 | -
Ferric iron uptake, plasma membrane | Iron (Fe3+) [extracellular space] <-> Iron (Fe3+) [cytosol] | several | - | k141_322985_flag_0_multi_1_0000_len_3813_2 | -
Galactomannan transport via ABC system | ATP [cytosol] + Galactomannan(n=6 repeat units mannose, alpha-1,4 man) [extracellular space] + H2O [cytosol] -> ADP [cytosol] + Galactomannan(n=6 repeat units mannose, alpha-1,4 man) [cytosol] + H+ [cytosol] + Phosphate [cytosol] | several | - | k141_108423_flag_1_multi_3_0000_len_4247_2 and k141_210129_flag_0_multi_3_0000_len_2794_2 and k141_210129_flag_0_multi_3_0000_len_2794_3 and k141_397096_flag_1_multi_2_0000_len_7133_1 | -
Glucomannan transport via ABC system | ATP [cytosol] + Glucomannan (n=6 repeat units, glc beta-1,4 man) [extracellular space] + H2O [cytosol] -> ADP [cytosol] + Glucomannan (n=6 repeat units, glc beta-1,4 man) [cytosol] + H+ [cytosol] + Phosphate [cytosol] | several | - | k141_108423_flag_1_multi_3_0000_len_4247_2 and k141_210129_flag_0_multi_3_0000_len_2794_2 and k141_210129_flag_0_multi_3_0000_len_2794_3 and k141_397096_flag_1_multi_2_0000_len_7133_1 | -
L-glutamine transport via ABC system | ATP [cytosol] + L-Glutamine [extracellular space] + H2O [cytosol] -> ADP [cytosol] + L-Glutamine [cytosol] + H+ [cytosol] + Phosphate [cytosol] | several | 3.6.3.21 | k141_16610_flag_1_multi_2_0000_len_2068_1 or (k141_16610_flag_1_multi_2_0000_len_2068_1 and k141_37891_flag_1_multi_2_6865_len_3554_3) | -
Glucan transport via ATP transporter | ATP [cytosol] + Beta-1,3/1,4-glucan (Barley, n=6, Glc beta1->3,4 Glc) [extracellular space] + H2O [cytosol] -> ADP [cytosol] + Beta-1,3/1,4-glucan (Barley, n=6, Glc beta1->3,4 Glc) [cytosol] + H+ [cytosol] + Phosphate [cytosol] | several | - | - | -
Glucan transport via ATP transporter | ATP [cytosol] + Beta-1,3/1,4-glucan (Barley, n=4, Glc beta1->3,4 Glc) [extracellular space] + H2O [cytosol] -> ADP [cytosol] + Beta-1,3/1,4-glucan (Barley, n=4, Glc beta1->3,4 Glc) [cytosol] + H+ [cytosol] + Phosphate [cytosol] | several | - | - | -
H2s transport (diffusion) | Hydrogen sulfide [cytosol] <-> Hydrogen sulfide [extracellular space] | several | - | none (spontaneous) | -
Hydrogen transport | Hydrogen [cytosol] <-> Hydrogen [extracellular space] | several | - | - | -
Hexanesulfonate transport via ABC system | ATP [cytosol] + H2O [cytosol] + Hexanesulfonate [extracellular space] -> ADP [cytosol] + H+ [cytosol] + Hexanesulfonate [cytosol] + Phosphate [cytosol] | several | - | - | -
Mercury transport | Mercury charged 2 [extracellular space] <-> Mercury charged 2 [cytosol] | several | - | k141_120166_flag_0_multi_3_2088_len_2785_2 | -
Hydroxymethl pyrimidine phosphate ABC transport | 4-Amino-5-hydroxymethyl-2-methylpyrimidine [extracellular space] + ATP [cytosol] + H2O [cytosol] -> 4-Amino-5-hydroxymethyl-2-methylpyrimidine [cytosol] + ADP [cytosol] + H+ [cytosol] + Phosphate [cytosol] | several | - | - | -
Ydroxyphenylacetate transport in via proton symporter | 4-Hydroxyphenylacetate [extracellular space] + H+ [extracellular space] -> 4-Hydroxyphenylacetate [cytosol] + H+ [cytosol] | several | - | - | -
L-isoleucine transport via ABC system | ATP [cytosol] + H2O [cytosol] + L-Isoleucine [extracellular space] -> ADP [cytosol] + H+ [cytosol] + L-Isoleucine [cytosol] + Phosphate [cytosol] | several | - | k141_231147_flag_1_multi_1_9019_len_2964_3 and k141_262857_flag_1_multi_1_0000_len_1805_2 and k141_268784_flag_1_multi_1_5263_len_1735_2 and k141_319993_flag_0_multi_2_9913_len_2908_2 | -
L isoleucine reversible transport via proton symport | H+ [extracellular space] + L-Isoleucine [extracellular space] -> H+ [cytosol] + L-Isoleucine [cytosol] | several | - | k141_38918_flag_1_multi_1_0000_len_1581_3 | -
L-leucine transport via ABC system | ATP [cytosol] + H2O [cytosol] + L-Leucine [extracellular space] -> ADP [cytosol] + H+ [cytosol] + L-Leucine [cytosol] + Phosphate [cytosol] | several | - | k141_231147_flag_1_multi_1_9019_len_2964_3 and k141_262857_flag_1_multi_1_0000_len_1805_2 and k141_268784_flag_1_multi_1_5263_len_1735_2 and k141_319993_flag_0_multi_2_9913_len_2908_2 | -
L leucine reversible transport via proton symport | H+ [extracellular space] + L-Leucine [extracellular space] -> H+ [cytosol] + L-Leucine [cytosol] | several | - | k141_38918_flag_1_multi_1_0000_len_1581_3 | -
Laminoribiose transport via ABC-transporter | ATP [cytosol] + H2O [cytosol] + Laminaribiose [extracellular space] -> ADP [cytosol] + H+ [cytosol] + Laminaribiose [cytosol] + Phosphate [cytosol] | several | - | k141_78297_flag_1_multi_2_0000_len_3585_3 | -
L lysine transport out via proton antiport reversible | H+ [extracellular space] + L-Lysine [cytosol] -> H+ [cytosol] + L-Lysine [extracellular space] | several | - | k141_157776_flag_0_multi_1_1667_len_11764_4 | -
D malate transport in via proton symport | H+ [extracellular space] + D-Malate [extracellular space] -> H+ [cytosol] + D-Malate [cytosol] | several | - | - | -
L malate reversible transport via proton symport | H+ [extracellular space] + L-Malate [extracellular space] -> H+ [cytosol] + L-Malate [cytosol] | several | - | k141_244864_flag_1_multi_1_0000_len_1843_2 | -
D-methionine transport via ABC system | ATP [cytosol] + H2O [cytosol] + D-Methionine [extracellular space] -> ADP [cytosol] + H+ [cytosol] + D-Methionine [cytosol] + Phosphate [cytosol] | several | - | k141_14237_flag_0_multi_3_0000_len_4106_2 or k141_37891_flag_1_multi_2_6865_len_3554_4 | -
L-methionine transport via ABC system | ATP [cytosol] + H2O [cytosol] + L-Methionine [extracellular space] -> ADP [cytosol] + H+ [cytosol] + L-Methionine [cytosol] + Phosphate [cytosol] | several | - | k141_14237_flag_0_multi_3_0000_len_4106_2 or k141_37891_flag_1_multi_2_6865_len_3554_4 | -
Magnesium transport in/out via permease (no H+) | Magnesium [cytosol] <-> Magnesium [extracellular space] | several | - | k141_130439_flag_1_multi_2_0000_len_1917_1 or k141_368003_flag_1_multi_1_0000_len_1742_2 | -
Manganese transport via ABC system | ATP [cytosol] + H2O [cytosol] + Manganese [extracellular space] -> ADP [cytosol] + H+ [cytosol] + Manganese [cytosol] + Phosphate [cytosol] | several | 3.6.3.35 | k141_442307_flag_1_multi_1_9965_len_10412_6 | -
Molybdate transport via ABC system | ATP [cytosol] + H2O [cytosol] + Molybdate [extracellular space] -> ADP [cytosol] + H+ [cytosol] + Molybdate [cytosol] + Phosphate [cytosol] | several | 3.6.3.29 | k141_477613_flag_1_multi_2_7117_len_3839_3 or k141_477613_flag_1_multi_2_7117_len_3839_4 or (k141_477613_flag_1_multi_2_7117_len_3839_3 and k141_477613_flag_1_multi_2_7117_len_3839_4) or (k141_477613_flag_1_multi_2_7117_len_3839_3 and k141_477613_flag_1_multi_2_7117_len_3839_6) or (k141_477613_flag_1_multi_2_7117_len_3839_3 and k141_477613_flag_1_multi_2_7117_len_3839_4 and k141_477613_flag_1_multi_2_7117_len_3839_6) | -
Sodium proton antiporter (H:NA is 2) | 2 H+ [extracellular space] + Sodium [cytosol] -> 2 H+ [cytosol] + Sodium [extracellular space] | several | - | k141_472096_flag_1_multi_1_0000_len_1859_1 | -
Nitrite transport in via proton symport, reversible | H+ [extracellular space] + Nitrite [extracellular space] -> H+ [cytosol] + Nitrite [cytosol] | several | - | - | -
PACt2r | H+ [extracellular space] + Phenylacetic acid [extracellular space] -> H+ [cytosol] + Phenylacetic acid [cytosol] | several | - | - | -
Phosphate transport via ABC system | ATP [cytosol] + H2O [cytosol] + Phosphate [extracellular space] -> ADP [cytosol] + H+ [cytosol] + 2 Phosphate [cytosol] | several | 3.6.3.27 | k141_90162_flag_1_multi_1_0000_len_1925_1 | -
Phosphate transport in/out via three Na+ symporter | 3 Sodium [extracellular space] + Phosphate [extracellular space] -> 3 Sodium [cytosol] + Phosphate [cytosol] | several | - | - | -
L-proline transport via ABC system | ATP [cytosol] + H2O [cytosol] + L-Proline [extracellular space] -> ADP [cytosol] + H+ [cytosol] + Phosphate [cytosol] + L-Proline [cytosol] | several | - | k141_136997_flag_1_multi_2_0000_len_9860_9 or k141_459351_flag_1_multi_1_0000_len_1904_1 | -
Putrescine transport via ABC system | ATP [cytosol] + H2O [cytosol] + Putrescine [extracellular space] -> ADP [cytosol] + H+ [cytosol] + Phosphate [cytosol] + Putrescine [cytosol] | several | 3.6.3.31 | (k141_90200_flag_0_multi_3_0000_len_8776_6 and k141_90200_flag_0_multi_3_0000_len_8776_8) or (k141_309872_flag_0_multi_1_5494_len_2804_3 and k141_335483_flag_1_multi_1_3449_len_2327_1 and k141_502914_flag_1_multi_1_0000_len_1562_1) | -
Riboflavin transport in via proton symport | H+ [extracellular space] + Riboflavin C17H20N4O6 [extracellular space] -> H+ [cytosol] + Riboflavin C17H20N4O6 [cytosol] | several | - | - | -
L-rhamnose transport (ATP-dependent) | ATP [cytosol] + H2O [cytosol] + L-Rhamnose [extracellular space] -> ADP [cytosol] + H+ [cytosol] + Phosphate [cytosol] + L-Rhamnose [cytosol] | several | - | k141_210129_flag_0_multi_3_0000_len_2794_3 and k141_228510_flag_1_multi_1_0000_len_1804_3 | -
Sulfate transport in via proton symport | H+ [extracellular space] + Sulfate [extracellular space] -> H+ [cytosol] + Sulfate [cytosol] | several | - | k141_184264_flag_1_multi_2_0000_len_2131_2 | -
Spermidine transport via ABC system | ATP [cytosol] + H2O [cytosol] + Spermidine [extracellular space] -> ADP [cytosol] + H+ [cytosol] + Phosphate [cytosol] + Spermidine [cytosol] | several | 3.6.3.31 | (k141_90200_flag_0_multi_3_0000_len_8776_6 and k141_90200_flag_0_multi_3_0000_len_8776_8) or (k141_309872_flag_0_multi_1_5494_len_2804_3 and k141_335483_flag_1_multi_1_3449_len_2327_1 and k141_502914_flag_1_multi_1_0000_len_1562_1) | -
Sulfate transport via ABC system | ATP [cytosol] + H2O [cytosol] + Sulfate [extracellular space] -> ADP [cytosol] + H+ [cytosol] + Phosphate [cytosol] + Sulfate [cytosol] | several | 3.6.3.25 | k141_477613_flag_1_multi_2_7117_len_3839_3 or (k141_477613_flag_1_multi_2_7117_len_3839_3 and k141_477613_flag_1_multi_2_7117_len_3839_4) or (k141_477613_flag_1_multi_2_7117_len_3839_3 and k141_477613_flag_1_multi_2_7117_len_3839_6) or (k141_477613_flag_1_multi_2_7117_len_3839_3 and k141_477613_flag_1_multi_2_7117_len_3839_4 and k141_477613_flag_1_multi_2_7117_len_3839_6) | -
Sulfur diffusion | Sulfur [extracellular space] <-> Sulfur [cytosol] | several | - | none (spontaneous) | -
Tartrate/succinate antiporter | Succinate [cytosol] + L-tartrate [extracellular space] <-> Succinate [extracellular space] + L-tartrate [cytosol] | several | - | - | -
Thiosulfate transport via ABC system | ATP [cytosol] + H2O [cytosol] + Thiosulfate [extracellular space] -> ADP [cytosol] + H+ [cytosol] + Phosphate [cytosol] + Thiosulfate [cytosol] | several | 3.6.3.25 | k141_477613_flag_1_multi_2_7117_len_3839_3 or (k141_477613_flag_1_multi_2_7117_len_3839_3 and k141_477613_flag_1_multi_2_7117_len_3839_4) or (k141_477613_flag_1_multi_2_7117_len_3839_3 and k141_477613_flag_1_multi_2_7117_len_3839_6) or (k141_477613_flag_1_multi_2_7117_len_3839_3 and k141_477613_flag_1_multi_2_7117_len_3839_4 and k141_477613_flag_1_multi_2_7117_len_3839_6) | -
L-valine transport via ABC system | ATP [cytosol] + H2O [cytosol] + L-Valine [extracellular space] -> ADP [cytosol] + H+ [cytosol] + Phosphate [cytosol] + L-Valine [cytosol] | several | - | k141_231147_flag_1_multi_1_9019_len_2964_3 and k141_262857_flag_1_multi_1_0000_len_1805_2 and k141_268784_flag_1_multi_1_5263_len_1735_2 and k141_319993_flag_0_multi_2_9913_len_2908_2 | -
L valine reversible transport via proton symport | H+ [extracellular space] + L-Valine [extracellular space] -> H+ [cytosol] + L-Valine [cytosol] | several | - | k141_38918_flag_1_multi_1_0000_len_1581_3 | -
Xylotriose ABC transport | ATP [cytosol] + H2O [cytosol] + Xylotriose [extracellular space] -> ADP [cytosol] + H+ [cytosol] + Phosphate [cytosol] + Xylotriose [cytosol] | several | - | - | -
Oligo-xylan ABC transport | ATP [cytosol] + H2O [cytosol] + Xylan (4 backbone units, 1 glcur side chain) [extracellular space] -> ADP [cytosol] + H+ [cytosol] + Phosphate [cytosol] + Xylan (4 backbone units, 1 glcur side chain) [cytosol] | several | - | k141_210129_flag_0_multi_3_0000_len_2794_3 | -
Xylobiose ABC transport | ATP [cytosol] + H2O [cytosol] + Xylobiose [extracellular space] -> ADP [cytosol] + H+ [cytosol] + Phosphate [cytosol] + Xylobiose [cytosol] | several | - | - | -
D-xylose transport via ABC system | ATP [cytosol] + H2O [cytosol] + D-Xylose [extracellular space] -> ADP [cytosol] + H+ [cytosol] + Phosphate [cytosol] + D-Xylose [cytosol] | several | - | k141_210129_flag_0_multi_3_0000_len_2794_3 or k141_23551_flag_1_multi_2_9939_len_7296_5 | -
Acetoin transport via ABC system | R Acetoin [extracellular space] + ATP [cytosol] + H2O [cytosol] -> R Acetoin [cytosol] + ADP [cytosol] + H+ [cytosol] + Phosphate [cytosol] | several | - | k141_106106_flag_1_multi_1_0000_len_2569_1 and k141_340165_flag_1_multi_2_0000_len_10730_10 | -
Acetoin efflux  via ABC system | R Acetoin [cytosol] + ATP [cytosol] + H2O [cytosol] -> R Acetoin [extracellular space] + ADP [cytosol] + H+ [cytosol] + Phosphate [cytosol] | several | - | k141_106106_flag_1_multi_1_0000_len_2569_1 and k141_340165_flag_1_multi_2_0000_len_10730_10 | -
Calcium transport inout via proton antiporter | Calcium [cytosol] + H+ [extracellular space] -> Calcium [extracellular space] + H+ [cytosol] | several | - | k141_340165_flag_1_multi_2_0000_len_10730_9 | -
Citrate transport in via Ca complex | Calcium [extracellular space] + Citrate [extracellular space] + H+ [extracellular space] -> Calcium [cytosol] + Citrate [cytosol] + H+ [cytosol] | several | - | - | -
Nickel transport via ABC system | ATP [cytosol] + H2O [cytosol] + Nickel [extracellular space] -> ADP [cytosol] + H+ [cytosol] + Nickel [cytosol] + Phosphate [cytosol] | several | 3.6.3.24 | k141_14237_flag_0_multi_3_0000_len_4106_2 or k141_18280_flag_1_multi_4_0000_len_10269_8 | -
Nickel transport in/out via permease(noH+) | Nickel [cytosol] <-> Nickel [extracellular space] | several | - | k141_368003_flag_1_multi_1_0000_len_1742_2 | -
D-ribose transport via ABC system | ATP [cytosol] + H2O [cytosol] + D-Ribose [extracellular space] -> ADP [cytosol] + H+ [cytosol] + Phosphate [cytosol] + D-Ribose [cytosol] | several | 3.6.3.17 | k141_23551_flag_1_multi_2_9939_len_7296_5 or (k141_23551_flag_1_multi_2_9939_len_7296_5 and k141_346518_flag_0_multi_1_0000_len_1617_2) | -
D ribose transport out via ABC system | ATP [cytosol] + H2O [cytosol] + D-Ribose [cytosol] -> ADP [cytosol] + H+ [cytosol] + Phosphate [cytosol] + D-Ribose [extracellular space] | several | - | k141_23551_flag_1_multi_2_9939_len_7296_5 and k141_346518_flag_0_multi_1_0000_len_1617_2 | -
Zinc transport out via antiport | H+ [extracellular space] + Potassium [extracellular space] + Zinc [cytosol] -> H+ [cytosol] + Potassium [cytosol] + Zinc [extracellular space] | several | - | k141_89832_flag_1_multi_3_0000_len_1903_2 | -
Zinc transport via ABC system | ATP [cytosol] + H2O [cytosol] + Zinc [extracellular space] -> ADP [cytosol] + H+ [cytosol] + Phosphate [cytosol] + Zinc [cytosol] | several | 3.6.3.5 | k141_442307_flag_1_multi_1_9965_len_10412_6 or (k141_155596_flag_1_multi_1_0000_len_1643_2 and k141_442307_flag_1_multi_1_9965_len_10412_7) | -

Genes: k141_106106_flag_1_multi_1_0000_len_2569_1, k141_340165_flag_1_multi_2_0000_len_10730_10, k141_231147_flag_1_multi_1_9019_len_2964_3, k141_262857_flag_1_multi_1_0000_len_1805_2, k141_268784_flag_1_multi_1_5263_len_1735_2, k141_319993_flag_0_multi_2_9913_len_2908_2, k141_244864_flag_1_multi_1_0000_len_1843_2, k141_340165_flag_1_multi_2_0000_len_10730_9, k141_120081_flag_1_multi_1_0000_len_2602_3, k141_89832_flag_1_multi_3_0000_len_1903_2, k141_78297_flag_1_multi_2_0000_len_3585_3, k141_275012_flag_1_multi_1_0000_len_1989_1, k141_459351_flag_1_multi_1_0000_len_1904_1, k141_368003_flag_1_multi_1_0000_len_1742_2, k141_129999_flag_1_multi_2_0000_len_3913_3, k141_118795_flag_1_multi_2_0000_len_1846_1, k141_416135_flag_1_multi_2_0000_len_1557_1, k141_18280_flag_1_multi_4_0000_len_10269_10, k141_210129_flag_0_multi_3_0000_len_2794_2, k141_28102_flag_1_multi_1_0000_len_1510_1, k141_397096_flag_1_multi_2_0000_len_7133_1, k141_292171_flag_1_multi_2_0000_len_3032_2, k141_319932_flag_1_multi_3_0000_len_3202_2, k141_322985_flag_0_multi_1_0000_len_3813_2, k141_108423_flag_1_multi_3_0000_len_4247_2, k141_210129_flag_0_multi_3_0000_len_2794_3, k141_16610_flag_1_multi_2_0000_len_2068_1, k141_37891_flag_1_multi_2_6865_len_3554_3, k141_120166_flag_0_multi_3_2088_len_2785_2, k141_38918_flag_1_multi_1_0000_len_1581_3, k141_149352_flag_1_multi_4_0000_len_2467_4, k141_157776_flag_0_multi_1_1667_len_11764_4, k141_14237_flag_0_multi_3_0000_len_4106_2, k141_37891_flag_1_multi_2_6865_len_3554_4, k141_130439_flag_1_multi_2_0000_len_1917_1, k141_442307_flag_1_multi_1_9965_len_10412_6, k141_477613_flag_1_multi_2_7117_len_3839_3, k141_477613_flag_1_multi_2_7117_len_3839_4, k141_477613_flag_1_multi_2_7117_len_3839_6, k141_472096_flag_1_multi_1_0000_len_1859_1, k141_18280_flag_1_multi_4_0000_len_10269_8, k141_90162_flag_1_multi_1_0000_len_1925_1, k141_136997_flag_1_multi_2_0000_len_9860_9, k141_90200_flag_0_multi_3_0000_len_8776_6, k141_90200_flag_0_multi_3_0000_len_8776_8, k141_309872_flag_0_multi_1_5494_len_2804_3, k141_335483_flag_1_multi_1_3449_len_2327_1, k141_502914_flag_1_multi_1_0000_len_1562_1, k141_23551_flag_1_multi_2_9939_len_7296_5, k141_346518_flag_0_multi_1_0000_len_1617_2, k141_228510_flag_1_multi_1_0000_len_1804_3, k141_184264_flag_1_multi_2_0000_len_2131_2, k141_155596_flag_1_multi_1_0000_len_1643_2, k141_442307_flag_1_multi_1_9965_len_10412_7